lactate fermentation to acetate, CO2 and hydrogen (Desulfovibrionales) in an organism or community that the file does not name
Subsystem of MGYG000316747.gff (ParkinsonLab/ChickenGIT_modeling), a genome-scale metabolic model of an organism or community that the file does not name. It holds 3 reactions and 2 genes.

reaction | equation | compartment | EC | gene rule | PMID
acetyl-CoA:phosphate acetyltransferase | Phosphate + Acetyl-CoA <=> CoA + Acetylphosphate | cytosol | 2.3.1.8 | MGYG000316747_1_21942_22928 | -
ATP:acetate phosphotransferase | ATP + Acetate <=> ADP + Acetylphosphate | cytosol | 2.7.2.1 | MGYG000316747_1_22958_24130 | -
pyruvate ferredoxin oxidoreductase | CO2 + H+ + Acetyl-CoA + 2 Reducedferredoxin <=> Pyruvate + CoA + 2 Oxidizedferredoxin | cytosol | 1.2.7.1 | - | -

Genes: MGYG000316747_1_21942_22928, MGYG000316747_1_22958_24130